One subsystem of Lactobacillus sp. UBA5804 (Tjmoutinho/Lactobacillus), a genome-scale metabolic model of Lactobacillus sp. UBA5804: 5 reactions and 5 genes.
The model file names no subsystems; reactions are grouped by the subsystem or pathway that their identifiers have in BiGG, VMH, KEGG or MetaCyc, so a group may be only a fragment of its pathway.

1. Succinate-semialdehyde:NADP+ oxidoreductase, EC 1.2.1.16, 1.2.1.79
   H2O + NADP + 4-Oxobutanoate -> NADPH + Succinate + 2 H+  (cytosol)
   Genes: 1946728_._3_._peg_._937

2. Succinate-semialdehyde:NAD+ oxidoreductase, EC 1.2.1.16, 1.2.1.24
   H2O + NAD + 4-Oxobutanoate -> NADH + Succinate + 2 H+  (cytosol)
   Genes: 1946728_._3_._peg_._937

3. Carbon-dioxide:ammonia ligase (ADP-forming,carbamate-phosphorylating), EC 6.3.4.16, 6.3.4.16-
   H2O + 2 ATP + CO2 + NH3 <-> 2 ADP + Phosphate + 3 H+ + Carbamoylphosphate  (cytosol)
   Genes: 1946728_._3_._peg_._218

4. L-aspartate:L-glutamine amido-ligase (AMP-forming), EC 6.3.5.4
   H2O + ATP + L-Aspartate + L-Glutamine -> PPi + AMP + L-Glutamate + 2 H+ + L-Asparagine  (cytosol)
   Genes: 1946728_._3_._peg_._1092 or 1946728_._3_._peg_._1095

5. L-Glutamate:ammonia ligase (ADP-forming), EC 6.3.1.2
   ATP + NH3 + L-Glutamate -> ADP + Phosphate + L-Glutamine + H+  (cytosol)
   Genes: 1946728_._3_._peg_._410

Subsystem: Alanine, aspartate and glutamate metabolism